De Novo Triacylglycerol Biosynthesis TG(8:0/i-18:0/22:0) (SMP0037702, PW038605)

Organism: Homo sapiens
Category: Metabolic

Summary
A triglyceride (TG, triacylglycerol, TAG, or triacylglyceride) is an ester derived from glycerol and three fatty acids. Triglycerides are the main constituents of body fat in humans and other animals, as well as vegetable fat. They are also present in the blood to enable the bidirectional transference of adipose fat and blood glucose from the liver, and are a major component of human skin oils. (Wikipedia) De novo biosynthesis of triglycerides is also known as the phosphatidic acid pathway, and it is mainly associated with the liver and adipose tissue. All membrane-localized enzymes are coloured dark green in the image. First, dihydroxyacetone phosphate (or glycerone phosphate) from glycolysis is used by the cytosolic enzyme glycerol-3-phosphate dehydrogenase [NAD(+)] to synthesize sn-glycerol 3-phosphate. Second, the mitochondrial outer membrane enzyme glycerol-3-phosphate acyltransferase esterifies an acyl-group to the sn-1 position of sn-glycerol 3-phosphate to form 1-acyl-sn-glycerol 3-phosphate (lysophosphatidic acid or LPA). The next three steps are localized to the endoplasmic reticulum membrane. The enzyme 1-acyl-sn-glycerol-3-phosphate acyltransferase converts LPA into phosphatidic acid (1,2-diacyl-sn-glycerol 3-phosphate) by esterifying an acyl-group to the sn-2 position of the glycerol backbone. Next, magnesium-dependent phosphatidate phosphatase catalyzes the conversion of phosphatidic acid into diacylglycerol. Last, the enzyme diacylglycerol O-acyltransferase synthesizes triacylglycerol from diacylglycerol and a fatty acyl-CoA.

Reactions
1. NADH + Dihydroxyacetone phosphate + Hydrogen Ion => NAD + Glycerol 3-phosphate; enzyme: Glycerol-3-phosphate dehydrogenase [NAD(+)], cytoplasmic (GPD1)
2. Octanoyl-CoA + Glycerol 3-phosphate => Coenzyme A + LPA(8:0/0:0); enzyme: Glycerol-3-phosphate acyltransferase 1, mitochondrial (GPAM)
3. LPA(8:0/0:0) + Isooctadecanoyl-CoA => Coenzyme A + PA(8:0/i-18:0); enzyme: 1-acyl-sn-glycerol-3-phosphate acyltransferase alpha (AGPAT1)
4. Water + PA(8:0/i-18:0) => DG(8:0/i-18:0/0:0) + Phosphate; enzyme: Phosphatidate phosphatase LPIN1 (LPIN1)
5. DG(8:0/i-18:0/0:0) + Docosanoyl-CoA => Coenzyme A + TG(8:0/i-18:0/22:0); enzyme: Diacylglycerol O-acyltransferase 1 (DGAT1)

Linked pathways
Glycolysis via Dihydroxyacetone phosphate

Proteins
Glycerol-3-phosphate acyltransferase 1, mitochondrial (GPAM, Q9HCL2); Glycerol-3-phosphate dehydrogenase [NAD(+)], cytoplasmic (GPD1, P21695); 1-acyl-sn-glycerol-3-phosphate acyltransferase alpha (AGPAT1, Q99943); Diacylglycerol O-acyltransferase 1 (DGAT1, O75907); Phosphatidate phosphatase LPIN1 (LPIN1, Q14693)

Metabolites
Coenzyme A; DG(8:0/i-18:0/0:0); Dihydroxyacetone phosphate; Docosanoyl-CoA; Glycerol 3-phosphate; Hydrogen Ion; Isooctadecanoyl-CoA; LPA(8:0/0:0); NAD; NADH; Octanoyl-CoA; PA(8:0/i-18:0); Phosphate; TG(8:0/i-18:0/22:0); Water

References
PMID 18238778, PMID 21873652, PMID 16214399, PMID 8944226, PMID 24549054, PMID 7772607, PMID 14702039, PMID 17974005